Naphthalene degradation in Shigella flexneri 2a str. 301
Subsystem of Shigella_1 (cgj-tang/MAMBO_MCMC_run), a genome-scale metabolic model of Shigella flexneri 2a str. 301. It holds 7 reactions and 5 genes.
The model file names no subsystems; reactions are grouped by the subsystem or pathway that their identifiers have in BiGG, VMH, KEGG or MetaCyc, so a group may be only a fragment of its pathway.

- H2O + NAD + 3-Methylsalicylaldehyde ⇌ NADH + 2 H+ + 3-Methylsalicylate in the cytosol_0. rxn04723 (EC 1.2.1.-), encoded by fig|198214.7.peg.4076.
- NAD + (2-Naphthyl)methanol ⇌ NADH + H+ + 2-Naphthaldehyde in the cytosol_0. 2 naphthylmethanol NAD oxidoreductase (EC 1.1.1.1), encoded by (fig|198214.7.peg.4984) or (fig|198214.7.peg.1458) or (fig|198214.7.peg.4284) or (fig|198214.7.peg.2070).
- H2O + NAD + 2-Naphthaldehyde ⇌ NADH + 2 H+ + 2-Naphthoic acid in the cytosol_0. rxn04737 (EC 1.2.1.-), encoded by fig|198214.7.peg.4076.
- H2O + NAD + Salicylaldehyde ⇌ NADH + 2 H+ + SALC in the cytosol_0. salicylaldehyde:NAD+ oxidoreductase (EC 1.2.1.-, 1.2.1.65), encoded by fig|198214.7.peg.4076.
- NAD + 1-Naphthalenemethanol ⇌ NADH + H+ + 1-Naphthaldehyde in the cytosol_0. 1 hydroxymethylnaphthalene NAD oxidoreductase (EC 1.1.1.1), encoded by (fig|198214.7.peg.4984) or (fig|198214.7.peg.1458) or (fig|198214.7.peg.4284) or (fig|198214.7.peg.2070).
- H2O + NAD + 1-Naphthaldehyde ⇌ NADH + 2 H+ + 1-Naphthoic acid in the cytosol_0. rxn04727 (EC 1.2.1.-), encoded by fig|198214.7.peg.4076.
- H2O + NAD + 4-Hydroxymethylsalicylaldehyde ⇌ NADH + 2 H+ + 4-Hydroxymethylsalicylate in the cytosol_0. rxn04744 (EC 1.2.1.-), encoded by fig|198214.7.peg.4076.